SRR9275192.asm1 (Gibbons-Lab/2021_microbiome_course_data): Thiamine metabolism
Organism: an organism or community that the file does not name
4 reactions and 2 genes.
The model file names no subsystems; reactions are grouped by the subsystem or pathway that their identifiers have in BiGG, VMH, KEGG or MetaCyc, so a group may be only a fragment of its pathway.

- 5-amino-1-(5-phospho-D-ribosyl)imidazole + 2 H+ → 4-Amino-5-hydroxymethyl-2-methylpyrimidine + Glycolaldehyde + Phosphate in the cytosol. 4 amino 5 hydroxymethyl 2 methylpyrimidine synthetase, encoded by k141_11_145. MetaNetX MNXR95632.
- H2O + Thiamin monophosphate → Phosphate + Thiamin in the cytosol. Thiamin phosphatase (EC 3.1.3.2), no gene assigned. MetaNetX MNXR138861.
- H2O + Thiamin → 4-Amino-5-hydroxymethyl-2-methylpyrimidine + 4-Methyl-5-(2-hydroxyethyl)-thiazole + H+ in the cytosol. Thiaminase (EC 3.5.99.2), no gene assigned. MetaNetX MNXR138876.
- L-Cysteine + 1-deoxy-D-xylulose + Oxidized ferredoxin + L-Tyrosine → 4-Hydroxy-benzyl alcohol + 4-Methyl-5-(2-hydroxyethyl)-thiazole + CO2 + Reduced ferredoxin + H2O + 2 H+ + Ammonium + Pyruvate in the cytosol. Thiazole synthesis from xylulose, encoded by k141_52_102. MetaNetX MNXR104863.

Genes: k141_11_145, k141_52_102